Methionine Metabolism in Bacteroides fragilis 638R
Subsystem of Bacteroides fragilis 638R (cgj-tang/MAMBO_MCMC_run), a genome-scale metabolic model of Bacteroides fragilis 638R. It holds 5 reactions and 6 genes.
The model file names no subsystems; reactions are grouped by the subsystem or pathway that their identifiers have in BiGG, VMH, KEGG or MetaCyc, so a group may be only a fragment of its pathway.

1. O-acetylhomoserine (thiol)-lyase (AHSERL2), EC 2.5.1.49
   O-Acetyl-L-homoserine + Hydrogen sulfide => acetate + H+ + L-homocysteine  (cytosol)
   Genes: 862962.26.peg.1419 [g98] or 862962.26.peg.3502 [g99] or 862962.26.peg.991 [g100]

2. cystathionine b-lyase (CYSTL), EC 4.4.1.8
   L-cystathionine + H2O => L-homocysteine + Ammonium + pyruvate  (cytosol)
   Genes: 862962.26.peg.990 [g204]

3. homoserine O-succinyltransferase (HSST), EC 2.3.1.46
   L-homoserine + Succinyl-CoA => CoA + O-Succinyl-L-homoserine  (cytosol)
   Genes: 862962.26.peg.612 [g370]

4. O-succinylhomoserine lyase (H2S), irreversible (SHSL2), EC 4.2.99.9
   Hydrogen sulfide + O-Succinyl-L-homoserine => H+ + L-homocysteine + Succinate  (cytosol)
   Genes: 862962.26.peg.1419 [g98] or 862962.26.peg.3502 [g99] or 862962.26.peg.991 [g100]

5. methionine adenosyltransferase (METAT), EC 1.1.1.40
   ATP + H2O + L-methionine => S-Adenosyl-L-methionine + phosphate + Diphosphate  (cytosol)
   Genes: 862962.26.peg.58 [g368]